Tyrosine metabolism in Corynebacterium testudinoris
Subsystem of KBase model GCF_001021045.1, a genome-scale metabolic model of Corynebacterium testudinoris. It holds 5 reactions and 4 genes.
The model file names no subsystems; reactions are grouped by the subsystem or pathway that their identifiers have in BiGG, VMH, KEGG or MetaCyc, so a group may be only a fragment of its pathway.

reaction | equation | compartment | EC | gene rule | PMID
5-carboxymethyl-2-hydroxymuconic-semialdehyde:NAD+ oxidoreductase | H2O + NAD + 5-Carboxymethyl-2-hydroxymuconic semialdehyde -> NADH + 2 H+ + 5-Carboxymethyl-2-hydroxymuconate | cytosol | 1.1.1.312, 1.2.1.45, 1.2.1.60 | CTEST_RS00875 | -
5-Carboxymethyl-2-hydroxymuconate delta2,delta4-2-oxo,delta3-isomerase | 5-Carboxymethyl-2-hydroxymuconate <-> 5-Carboxy-2-oxohept-3-enedioate | cytosol | 5.3.3.10 | CTEST_RS00865 | -
3-Hydroxyphenylacetate,NADH:oxygen oxidoreductase (3-hydroxylating) | NADH + O2 + H+ + 3-Hydroxyphenylacetate -> H2O + NAD + Homoprotocatechuate | cytosol | 1.14.13.3, 1.14.14.9 | CTEST_RS09700 | -
rxn02883 | 2,4-Dihydroxyhept-2-enedioate -> H2O + 2-Oxohept-3-enedioate | cytosol | 4.2.1.- | CTEST_RS00885 | -
4-hydroxyphenylacetate,NADH:oxygen oxidoreductase (3-hydroxylating) | NADH + O2 + H+ + 4-Hydroxyphenylacetate -> H2O + NAD + Homoprotocatechuate | cytosol | 1.14.13.3, 1.14.14.9 | CTEST_RS09700 | -